One subsystem of AGORA2 Escherichia coli NCCP15657, a genome-scale metabolic model of Escherichia coli NCCP15657, version 2.01: 1155 reactions (part 5 of 6).

- D-Mannitol [extracellular space] <-> D-Mannitol [periplasm]. D-Mannitol diffusion extracellular to periplasm, no gene assigned.
- D-Mannitol [periplasm] + Phosphoenolpyruvate [cytosol] -> D-Mannitol 1-phosphate [cytosol] + Pyruvate [cytosol]. mannitol transport via PEP:Pyr PTS, periplasmatic, no gene assigned.
- 3-(n-Morpholino)Propanesulfonic Acid [extracellular space] <-> 3-(n-Morpholino)Propanesulfonic Acid [periplasm]. 3-(n-Morpholino)Propanesulfonic Acid diffusion extracellular to periplasm, no gene assigned.
- ATP [cytosol] + H2O [cytosol] + 3-(n-Morpholino)Propanesulfonic Acid [periplasm] -> ADP [cytosol] + H+ [cytosol] + 3-(n-Morpholino)Propanesulfonic Acid [cytosol] + phosphate [cytosol]. MOPS transport via ABC system, periplasmatic, no gene assigned.
- Menaquinone 7 [cytosol] -> Menaquinone 7 [periplasm]. Menaquinone 7 secretion, periplasmatic, no gene assigned.
- Menaquinone 7 [extracellular space] <-> Menaquinone 7 [periplasm]. Menaquinone 7 diffusion extracellular to periplasm, no gene assigned.
- Morphine 3-Glucuronide [extracellular space] <-> Morphine 3-Glucuronide [periplasm]. Morphine 3-Glucuronide diffusion extracellular to periplasm, no gene assigned.
- H+ [periplasm] + Morphine 3-Glucuronide [periplasm] -> H+ [cytosol] + Morphine 3-Glucuronide [cytosol]. Glucuronate transport in via proton symport Morphine 3-Glucuronide, periplasmatic, no gene assigned.
- Morphine 6-Glucuronide [extracellular space] <-> Morphine 6-Glucuronide [periplasm]. Morphine 6-Glucuronide diffusion extracellular to periplasm, no gene assigned.
- H+ [periplasm] + Morphine 6-Glucuronide [periplasm] -> H+ [cytosol] + Morphine 6-Glucuronide [cytosol]. Glucuronate transport in via proton symport Morphine 6-Glucuronide, periplasmatic, no gene assigned.
- Morphine [cytosol] -> Morphine [periplasm]. beta-glucuronidase reaction product export Morphine, periplasmatic, no gene assigned.
- Morphine [extracellular space] <-> Morphine [periplasm]. Morphine diffusion extracellular to periplasm, no gene assigned.
- methanesulfonate [extracellular space] <-> methanesulfonate [periplasm]. methanesulfonate diffusion extracellular to periplasm, no gene assigned.
- ATP [cytosol] + H2O [cytosol] + methanesulfonate [periplasm] -> ADP [cytosol] + H+ [cytosol] + methanesulfonate [cytosol] + phosphate [cytosol]. methanesulfonate transport via ABC system (periplasm), periplasmatic, no gene assigned.
- 5-Methyltetrahydrofolate [cytosol] -> 5-Methyltetrahydrofolate [periplasm]. Transport of Thf, Extracellular , periplasmatic, no gene assigned.
- Metronidazole Beta-D-Glucuronide [extracellular space] <-> Metronidazole Beta-D-Glucuronide [periplasm]. Metronidazole Beta-D-Glucuronide diffusion extracellular to periplasm, no gene assigned.
- H+ [periplasm] + Metronidazole Beta-D-Glucuronide [periplasm] -> H+ [cytosol] + Metronidazole Beta-D-Glucuronide [cytosol]. Glucuronate transport in via proton symport Metronidazole Beta-D-Glucuronide, periplasmatic, no gene assigned.
- Metronidazole [cytosol] -> Metronidazole [periplasm]. beta-glucuronidase reaction product export Metronidazole, periplasmatic, no gene assigned.
- Metronidazole [extracellular space] <-> Metronidazole [periplasm]. Metronidazole diffusion extracellular to periplasm, no gene assigned.
- Sodium [extracellular space] <-> Sodium [periplasm]. Sodium diffusion extracellular to periplasm, no gene assigned.
- H+ [cytosol] + Nicotinate [cytosol] <-> H+ [periplasm] + Nicotinate [periplasm]. Nicotinic acid transport by proton symport reversible, periplasmatic, no gene assigned.
- Nicotinate [extracellular space] <-> Nicotinate [periplasm]. Nicotinate diffusion extracellular to periplasm, no gene assigned.
- H+ [periplasm] + Sodium [cytosol] <-> H+ [cytosol] + Sodium [periplasm]. Sodium Proton Antiporter (H:Na Is 1:1), periplasmatic, no gene assigned.
- H+ [cytosol] + Nicotinamide [cytosol] <-> H+ [periplasm] + Nicotinamide [periplasm]. Nicotinamide transport by proton symport reversible, periplasmatic, no gene assigned.
- Nicotinamide [extracellular space] <-> Nicotinamide [periplasm]. Nicotinamide diffusion extracellular to periplasm, no gene assigned.
- Nitrosochloramphenicol [extracellular space] <-> Nitrosochloramphenicol [periplasm]. Nitrosochloramphenicol diffusion extracellular to periplasm, no gene assigned.
- Ammonium [periplasm] <-> Ammonium [cytosol]. Transport of Ammonium ion, periplasmatic, no gene assigned.
- Ammonium [extracellular space] <-> Ammonium [periplasm]. Ammonium diffusion extracellular to periplasm, no gene assigned.
- NMN [extracellular space] <-> NMN [periplasm]. NMN diffusion extracellular to periplasm, no gene assigned.
- NMN [periplasm] -> NMN [cytosol]. NMN permease, periplasmatic, no gene assigned.
- Nitrite [extracellular space] <-> Nitrite [periplasm]. Nitrite diffusion extracellular to periplasm, no gene assigned.
- H+ [periplasm] + Nitrite [periplasm] -> H+ [cytosol] + Nitrite [cytosol]. nitrite transport in via proton symport, irreversible, periplasmatic, no gene assigned.
- Nitrite [cytosol] + Nitrate [periplasm] -> Nitrite [periplasm] + Nitrate [cytosol]. nitrate transport in via nitrite antiport, periplasmatic, no gene assigned.
- Nitrate [extracellular space] <-> Nitrate [periplasm]. Nitrate diffusion extracellular to periplasm, no gene assigned.
- ATP [cytosol] + H2O [cytosol] + Nitrate [periplasm] -> ADP [cytosol] + H+ [cytosol] + Nitrate [cytosol] + phosphate [cytosol]. nitrate transport via ABC system, periplasmatic (EC 3.6.3.26), no gene assigned.
- H+ [periplasm] + Nitrate [periplasm] -> H+ [cytosol] + Nitrate [cytosol]. nitrate transport in via proton symport, periplasmatic, no gene assigned.
- Nisoldipine (M5) Glucuronide [extracellular space] <-> Nisoldipine (M5) Glucuronide [periplasm]. Nisoldipine (M5) Glucuronide diffusion extracellular to periplasm, no gene assigned.
- H+ [periplasm] + Nisoldipine (M5) Glucuronide [periplasm] -> H+ [cytosol] + Nisoldipine (M5) Glucuronide [cytosol]. Glucuronate transport in via proton symport Nisoldipine (M5) Glucuronide, periplasmatic, no gene assigned.
- Nisoldipine (M5) [cytosol] -> Nisoldipine (M5) [periplasm]. beta-glucuronidase reaction product export Nisoldipine (M5), periplasmatic, no gene assigned.
- Nisoldipine (M5) [extracellular space] <-> Nisoldipine (M5) [periplasm]. Nisoldipine (M5) diffusion extracellular to periplasm, no gene assigned.
- Norverapamil Glucuronide [extracellular space] <-> Norverapamil Glucuronide [periplasm]. Norverapamil Glucuronide diffusion extracellular to periplasm, no gene assigned.
- H+ [periplasm] + Norverapamil Glucuronide [periplasm] -> H+ [cytosol] + Norverapamil Glucuronide [cytosol]. Glucuronate transport in via proton symport Norverapamil Glucuronide, periplasmatic, no gene assigned.
- Norverapamil [extracellular space] <-> Norverapamil [periplasm]. Norverapamil diffusion extracellular to periplasm, no gene assigned.
- Nitrazepam, Benzalin, Neozepam [extracellular space] <-> Nitrazepam, Benzalin, Neozepam [periplasm]. Nitrazepam, Benzalin, Neozepam diffusion extracellular to periplasm, no gene assigned.
- N-Hydroxylated Phenacetin Glucuronide [extracellular space] <-> N-Hydroxylated Phenacetin Glucuronide [periplasm]. N-Hydroxylated Phenacetin Glucuronide diffusion extracellular to periplasm, no gene assigned.
- N-Hydroxylated Phenacetin Glucuronide [periplasm] + H+ [periplasm] -> N-Hydroxylated Phenacetin Glucuronide [cytosol] + H+ [cytosol]. Glucuronate transport in via proton symport N-Hydroxylated Phenacetin Glucuronide, periplasmatic, no gene assigned.
- N-Hydroxylated Phenacetin [cytosol] -> N-Hydroxylated Phenacetin [periplasm]. beta-glucuronidase reaction product export N-Hydroxylated Phenacetin, periplasmatic, no gene assigned.
- N-Hydroxylated Phenacetin [extracellular space] <-> N-Hydroxylated Phenacetin [periplasm]. N-Hydroxylated Phenacetin diffusion extracellular to periplasm, no gene assigned.
- O2 [periplasm] -> O2 [cytosol]. O2 transport in via diffusion, periplasmatic, no gene assigned.
- O2 [extracellular space] <-> O2 [periplasm]. O2 diffusion extracellular to periplasm, no gene assigned.
- octadecanoate (n-C18:0) [extracellular space] <-> octadecanoate (n-C18:0) [periplasm]. octadecanoate (n-C18:0) diffusion extracellular to periplasm, no gene assigned.
- H+ [periplasm] + octadecanoate (n-C18:0) [periplasm] -> H+ [cytosol] + octadecanoate (n-C18:0) [cytosol]. Octadecanoate transport via proton symport, periplasmatic, no gene assigned.
- O-Desmethylepigalantamine Glucuronide [extracellular space] <-> O-Desmethylepigalantamine Glucuronide [periplasm]. O-Desmethylepigalantamine Glucuronide diffusion extracellular to periplasm, no gene assigned.
- H+ [periplasm] + O-Desmethylepigalantamine Glucuronide [periplasm] -> H+ [cytosol] + O-Desmethylepigalantamine Glucuronide [cytosol]. Glucuronate transport in via proton symport O-Desmethylepigalantamine Glucuronide, periplasmatic, no gene assigned.
- O-Desmethylepigalantamine [cytosol] -> O-Desmethylepigalantamine [periplasm]. beta-glucuronidase reaction product export O-Desmethylepigalantamine, periplasmatic, no gene assigned.
- O-Desmethylepigalantamine [extracellular space] <-> O-Desmethylepigalantamine [periplasm]. O-Desmethylepigalantamine diffusion extracellular to periplasm, no gene assigned.
- O-Desmethylgalantamine Glucuronide [extracellular space] <-> O-Desmethylgalantamine Glucuronide [periplasm]. O-Desmethylgalantamine Glucuronide diffusion extracellular to periplasm, no gene assigned.
- H+ [periplasm] + O-Desmethylgalantamine Glucuronide [periplasm] -> H+ [cytosol] + O-Desmethylgalantamine Glucuronide [cytosol]. Glucuronate transport in via proton symport O-Desmethylgalantamine Glucuronide, periplasmatic, no gene assigned.
- O-Desmethylgalantamine [cytosol] -> O-Desmethylgalantamine [periplasm]. beta-glucuronidase reaction product export O-Desmethylgalantamine, periplasmatic, no gene assigned.
- O-Desmethylgalantamine [extracellular space] <-> O-Desmethylgalantamine [periplasm]. O-Desmethylgalantamine diffusion extracellular to periplasm, no gene assigned.
- Etravarine Monohydroxylated Glucuronide (M7) [extracellular space] <-> Etravarine Monohydroxylated Glucuronide (M7) [periplasm]. Etravarine Monohydroxylated Glucuronide (M7) diffusion extracellular to periplasm, no gene assigned.
- H+ [periplasm] + Etravarine Monohydroxylated Glucuronide (M7) [periplasm] -> H+ [cytosol] + Etravarine Monohydroxylated Glucuronide (M7) [cytosol]. Glucuronate transport in via proton symport Etravarine Monohydroxylated Glucuronide (M7), periplasmatic, no gene assigned.
- Etravarine Monohydroxylated (M1, M2, M3) [cytosol] -> Etravarine Monohydroxylated (M1, M2, M3) [periplasm]. beta-glucuronidase reaction product export Etravarine Monohydroxylated (M1  M2  M3), periplasmatic, no gene assigned.
- Etravarine Monohydroxylated (M1, M2, M3) [extracellular space] <-> Etravarine Monohydroxylated (M1, M2, M3) [periplasm]. Etravarine Monohydroxylated (M1, M2, M3) diffusion extracellular to periplasm, no gene assigned.
- Phenobarbital O-Glucuronide [extracellular space] <-> Phenobarbital O-Glucuronide [periplasm]. Phenobarbital O-Glucuronide diffusion extracellular to periplasm, no gene assigned.
- H+ [periplasm] + Phenobarbital O-Glucuronide [periplasm] -> H+ [cytosol] + Phenobarbital O-Glucuronide [cytosol]. Glucuronate transport in via proton symport Phenobarbital O-Glucuronide, periplasmatic, no gene assigned.
- P-Hydroxyphenobarbital [cytosol] -> P-Hydroxyphenobarbital [periplasm]. beta-glucuronidase reaction product export P-Hydroxyphenobarbital, periplasmatic, no gene assigned.
- P-Hydroxyphenobarbital [extracellular space] <-> P-Hydroxyphenobarbital [periplasm]. P-Hydroxyphenobarbital diffusion extracellular to periplasm, no gene assigned.
- oxalate(2-) [cytosol] -> oxalate(2-) [periplasm]. Oxalate secretion by diffusion, periplasmatic, no gene assigned.
- oxalate(2-) [extracellular space] <-> oxalate(2-) [periplasm]. oxalate(2-) diffusion extracellular to periplasm, no gene assigned.
- phenylacetate [extracellular space] <-> phenylacetate [periplasm]. phenylacetate diffusion extracellular to periplasm, no gene assigned.
- H+ [periplasm] + phenylacetate [periplasm] <-> H+ [cytosol] + phenylacetate [cytosol]. phenylacetate transport in via proton symporter, periplasmatic, no gene assigned.
- Lead [extracellular space] <-> Lead [periplasm]. Lead diffusion extracellular to periplasm, no gene assigned.
- ATP [cytosol] + H2O [cytosol] + Lead [cytosol] -> ADP [cytosol] + H+ [cytosol] + Lead [periplasm] + phosphate [cytosol]. Lead (Pb+2) ABC transporter, periplasmatic, no gene assigned.
- p-Cresol [extracellular space] <-> p-Cresol [periplasm]. p-Cresol diffusion extracellular to periplasm, no gene assigned.
- H+ [periplasm] + p-Cresol [periplasm] <-> H+ [cytosol] + p-Cresol [cytosol]. p-cresol transport via proton symport, periplasmatic, no gene assigned.
- Protoheme [extracellular space] <-> Protoheme [periplasm]. Protoheme diffusion extracellular to periplasm, no gene assigned.
- ATP [cytosol] + H2O [cytosol] + Protoheme [periplasm] -> ADP [cytosol] + H+ [cytosol] + Protoheme [cytosol] + phosphate [cytosol]. Heme transport via ABC system, periplasmatic, no gene assigned.
- L-phenylalanine [extracellular space] <-> L-phenylalanine [periplasm]. L-phenylalanine diffusion extracellular to periplasm, no gene assigned.
- H+ [periplasm] + L-phenylalanine [periplasm] -> H+ [cytosol] + L-phenylalanine [cytosol]. L-phenylalanine transport via proton symport, periplasmatic, no gene assigned.
- L-phenylalanine [periplasm] <-> L-phenylalanine [cytosol]. Transport of L-Phenylalanine  via Diffusion, periplasmatic, no gene assigned.
- 3-(3-Hydroxyphenyl)Propionate Glucuronide [extracellular space] <-> 3-(3-Hydroxyphenyl)Propionate Glucuronide [periplasm]. 3-(3-Hydroxyphenyl)Propionate Glucuronide diffusion extracellular to periplasm, no gene assigned.
- H+ [periplasm] + 3-(3-Hydroxyphenyl)Propionate Glucuronide [periplasm] -> H+ [cytosol] + 3-(3-Hydroxyphenyl)Propionate Glucuronide [cytosol]. Glucuronate transport in via proton symport 3-(3-Hydroxyphenyl)Propionate Glucuronide, periplasmatic, no gene assigned.
- p-hydroxyphenylpropionic acid [cytosol] -> p-hydroxyphenylpropionic acid [periplasm]. beta-glucuronidase reaction product export 3-(3-hydroxyphenyl)propionate, periplasmatic, no gene assigned.
- p-hydroxyphenylpropionic acid [extracellular space] <-> p-hydroxyphenylpropionic acid [periplasm]. p-hydroxyphenylpropionic acid diffusion extracellular to periplasm, no gene assigned.
- Phenacetin Glucuronide [extracellular space] <-> Phenacetin Glucuronide [periplasm]. Phenacetin Glucuronide diffusion extracellular to periplasm, no gene assigned.
- H+ [periplasm] + Phenacetin Glucuronide [periplasm] -> H+ [cytosol] + Phenacetin Glucuronide [cytosol]. Glucuronate transport in via proton symport Phenacetin Glucuronide, periplasmatic, no gene assigned.
- Pimelate [extracellular space] <-> Pimelate [periplasm]. Pimelate diffusion extracellular to periplasm, no gene assigned.
- Pimelate [periplasm] <-> Pimelate [cytosol]. pimelate transport via diffusion, reversible, periplasmatic, no gene assigned.
- ATP [cytosol] + H2O [cytosol] + phosphate [periplasm] -> ADP [cytosol] + H+ [cytosol] + 2 phosphate [cytosol]. phosphate transport via ABC system, periplasmatic, no gene assigned.
- H+ [periplasm] + phosphate [periplasm] -> H+ [cytosol] + phosphate [cytosol]. PIt6b irreversible, periplasmatic, no gene assigned.
- 3 Sodium [periplasm] + phosphate [periplasm] -> 3 Sodium [cytosol] + phosphate [cytosol]. PIt7ir, periplasmatic, no gene assigned.
- phosphate [extracellular space] <-> phosphate [periplasm]. hydrogenphosphate diffusion extracellular to periplasm, no gene assigned.
- (R)-Pantothenate [extracellular space] <-> (R)-Pantothenate [periplasm]. (R)-Pantothenate diffusion extracellular to periplasm, no gene assigned.
- Sodium [periplasm] + (R)-Pantothenate [periplasm] -> Sodium [cytosol] + (R)-Pantothenate [cytosol]. Pantothenate sodium symporter, periplasmatic, no gene assigned.
- H+ [cytosol] + Propionate [cytosol] <-> H+ [periplasm] + Propionate [periplasm]. Propionate transport via proton symport reversible, periplasmatic, no gene assigned.
- Propionate [extracellular space] <-> Propionate [periplasm]. propionate diffusion extracellular to periplasm, no gene assigned.
- Diphosphate [cytosol] -> Diphosphate [periplasm]. Diphosphate exporter, periplasmatic, no gene assigned.
- Diphosphate [extracellular space] <-> Diphosphate [periplasm]. Diphosphate diffusion extracellular to periplasm, no gene assigned.
- Phenylpropanoate [extracellular space] <-> Phenylpropanoate [periplasm]. Phenylpropanoate diffusion extracellular to periplasm, no gene assigned.
- H+ [periplasm] + Phenylpropanoate [periplasm] <-> H+ [cytosol] + Phenylpropanoate [cytosol]. 3-phenylpropionate transport via proton symport, reversible, periplasmatic, no gene assigned.
- Probenecid Acyl Beta-D-Glucuronide [extracellular space] <-> Probenecid Acyl Beta-D-Glucuronide [periplasm]. Probenecid Acyl Beta-D-Glucuronide diffusion extracellular to periplasm, no gene assigned.
- H+ [periplasm] + Probenecid Acyl Beta-D-Glucuronide [periplasm] -> H+ [cytosol] + Probenecid Acyl Beta-D-Glucuronide [cytosol]. Glucuronate transport in via proton symport Probenecid Acyl Beta-D-Glucuronide, periplasmatic, no gene assigned.
- Probenecid [cytosol] -> Probenecid [periplasm]. beta-glucuronidase reaction product export Probenecid, periplasmatic, no gene assigned.
- Probenecid [extracellular space] <-> Probenecid [periplasm]. Probenecid diffusion extracellular to periplasm, no gene assigned.
- Prontosil Glucuronide [extracellular space] <-> Prontosil Glucuronide [periplasm]. Prontosil Glucuronide diffusion extracellular to periplasm, no gene assigned.
- H+ [periplasm] + Prontosil Glucuronide [periplasm] -> H+ [cytosol] + Prontosil Glucuronide [cytosol]. Glucuronate transport in via proton symport Prontosil Glucuronide, periplasmatic, no gene assigned.
- Prontosil [cytosol] -> Prontosil [periplasm]. beta-glucuronidase reaction product export Prontosil, periplasmatic, no gene assigned.
- Prontosil [extracellular space] <-> Prontosil [periplasm]. Prontosil diffusion extracellular to periplasm, no gene assigned.
- Propranolol Glucuronide [extracellular space] <-> Propranolol Glucuronide [periplasm]. Propranolol Glucuronide diffusion extracellular to periplasm, no gene assigned.
- H+ [periplasm] + Propranolol Glucuronide [periplasm] -> H+ [cytosol] + Propranolol Glucuronide [cytosol]. Glucuronate transport in via proton symport Propranolol Glucuronide, periplasmatic, no gene assigned.
- Propranolol [cytosol] -> Propranolol [periplasm]. beta-glucuronidase reaction product export Propranolol, periplasmatic, no gene assigned.
- Propranolol [extracellular space] <-> Propranolol [periplasm]. Propranolol diffusion extracellular to periplasm, no gene assigned.
- L-proline [extracellular space] <-> L-proline [periplasm]. L-proline diffusion extracellular to periplasm, no gene assigned.
- L-proline [periplasm] <-> L-proline [cytosol]. Transport of Proline via Pat4, periplasmatic, no gene assigned.
- ATP [cytosol] + H2O [cytosol] + L-proline [periplasm] -> ADP [cytosol] + H+ [cytosol] + phosphate [cytosol] + L-proline [cytosol]. L-proline transport via ABC system, periplasmatic, no gene assigned.
- H+ [periplasm] + L-proline [periplasm] -> H+ [cytosol] + L-proline [cytosol]. L proline transport in via proton symport, periplasmatic, no gene assigned.
- Sodium [periplasm] + L-proline [periplasm] -> Sodium [cytosol] + L-proline [cytosol]. Na+/Proline-L Symporter, periplasmatic, no gene assigned.
- Paroxetine Mii Glucuronide [extracellular space] <-> Paroxetine Mii Glucuronide [periplasm]. Paroxetine Mii Glucuronide diffusion extracellular to periplasm, no gene assigned.
- H+ [periplasm] + Paroxetine Mii Glucuronide [periplasm] -> H+ [cytosol] + Paroxetine Mii Glucuronide [cytosol]. Glucuronate transport in via proton symport Paroxetine Mii Glucuronide, periplasmatic, no gene assigned.
- Paroxetine Mii [cytosol] -> Paroxetine Mii [periplasm]. beta-glucuronidase reaction product export Paroxetine Mii, periplasmatic, no gene assigned.
- Paroxetine Mii [extracellular space] <-> Paroxetine Mii [periplasm]. Paroxetine Mii diffusion extracellular to periplasm, no gene assigned.
- Paroxetine Mi Glucuronide [extracellular space] <-> Paroxetine Mi Glucuronide [periplasm]. Paroxetine Mi Glucuronide diffusion extracellular to periplasm, no gene assigned.
- H+ [periplasm] + Paroxetine Mi Glucuronide [periplasm] -> H+ [cytosol] + Paroxetine Mi Glucuronide [cytosol]. Glucuronate transport in via proton symport Paroxetine Mi Glucuronide, periplasmatic, no gene assigned.
- Paroxetine Mi [cytosol] -> Paroxetine Mi [periplasm]. beta-glucuronidase reaction product export Paroxetine Mi, periplasmatic, no gene assigned.
- Paroxetine Mi [extracellular space] <-> Paroxetine Mi [periplasm]. Paroxetine Mi diffusion extracellular to periplasm, no gene assigned.
- pitavastatin-glucuronide [extracellular space] <-> pitavastatin-glucuronide [periplasm]. pitavastatin-glucuronide diffusion extracellular to periplasm, no gene assigned.
- H+ [periplasm] + pitavastatin-glucuronide [periplasm] -> H+ [cytosol] + pitavastatin-glucuronide [cytosol]. Glucuronate transport in via proton symport pitavastatin-glucuronide, periplasmatic, no gene assigned.
- pitavastatin [cytosol] -> pitavastatin [periplasm]. beta-glucuronidase reaction product export pitavastatin, periplasmatic, no gene assigned.
- pitavastatin [extracellular space] <-> pitavastatin [periplasm]. pitavastatin diffusion extracellular to periplasm, no gene assigned.
- pravastatin glucuronide [extracellular space] <-> pravastatin glucuronide [periplasm]. pravastatin glucuronide diffusion extracellular to periplasm, no gene assigned.
- H+ [periplasm] + pravastatin glucuronide [periplasm] -> H+ [cytosol] + pravastatin glucuronide [cytosol]. Glucuronate transport in via proton symport pravastatin glucuronide, periplasmatic, no gene assigned.
- pravastatin [cytosol] -> pravastatin [periplasm]. beta-glucuronidase reaction product export pravastatin, periplasmatic, no gene assigned.
- pravastatin [extracellular space] <-> pravastatin [periplasm]. pravastatin diffusion extracellular to periplasm, no gene assigned.
- Pyridoxamine [extracellular space] <-> Pyridoxamine [periplasm]. Pyridoxamine diffusion extracellular to periplasm, no gene assigned.
- ATP [cytosol] + H2O [cytosol] + Pyridoxamine [periplasm] -> ADP [cytosol] + H+ [cytosol] + phosphate [cytosol] + Pyridoxamine [cytosol]. Pyridoxamine transport via ECF transporter, periplasmatic, no gene assigned.
- Pyridoxine [extracellular space] <-> Pyridoxine [periplasm]. Pyridoxine diffusion extracellular to periplasm, no gene assigned.
- ATP [cytosol] + H2O [cytosol] + Pyridoxine [periplasm] -> ADP [cytosol] + H+ [cytosol] + phosphate [cytosol] + Pyridoxine [cytosol]. Pyridoxine transport via ECF transporter, periplasmatic, no gene assigned.
- Pyridoxal [extracellular space] <-> Pyridoxal [periplasm]. Pyridoxal diffusion extracellular to periplasm, no gene assigned.
- ATP [cytosol] + H2O [cytosol] + Pyridoxal [periplasm] -> ADP [cytosol] + H+ [cytosol] + phosphate [cytosol] + Pyridoxal [cytosol]. Pyridoxal transport via ECF transporter, periplasmatic, no gene assigned.
- Lactam N-Glucuronide Of R406 [extracellular space] <-> Lactam N-Glucuronide Of R406 [periplasm]. Lactam N-Glucuronide Of R406 diffusion extracellular to periplasm, no gene assigned.
- H+ [periplasm] + Lactam N-Glucuronide Of R406 [periplasm] -> H+ [cytosol] + Lactam N-Glucuronide Of R406 [cytosol]. Glucuronate transport in via proton symport Lactam N-Glucuronide Of R406, periplasmatic, no gene assigned.
- R406 [cytosol] -> R406 [periplasm]. beta-glucuronidase reaction product export R406, periplasmatic, no gene assigned.
- R406 [extracellular space] <-> R406 [periplasm]. R406 diffusion extracellular to periplasm, no gene assigned.
- Glucuronide R529 [extracellular space] <-> Glucuronide R529 [periplasm]. Glucuronide R529 diffusion extracellular to periplasm, no gene assigned.
- H+ [periplasm] + Glucuronide R529 [periplasm] -> H+ [cytosol] + Glucuronide R529 [cytosol]. Glucuronate transport in via proton symport Glucuronide R529, periplasmatic, no gene assigned.
- R529 [cytosol] -> R529 [periplasm]. beta-glucuronidase reaction product export R529, periplasmatic, no gene assigned.
- R529 [extracellular space] <-> R529 [periplasm]. R529 diffusion extracellular to periplasm, no gene assigned.
- R788 (Fostamatinib) [extracellular space] <-> R788 (Fostamatinib) [periplasm]. R788 (Fostamatinib) diffusion extracellular to periplasm, no gene assigned.
- regorafenib-N-ß-glucuronide [extracellular space] <-> regorafenib-N-ß-glucuronide [periplasm]. regorafenib-N-?î?Ö-glucuronide diffusion extracellular to periplasm, no gene assigned.
- H+ [periplasm] + regorafenib-N-ß-glucuronide [periplasm] -> H+ [cytosol] + regorafenib-N-ß-glucuronide [cytosol]. Glucuronate transport in via proton symport regorafenib-glucuronide, periplasmatic, no gene assigned.
- Regorafenib [cytosol] -> Regorafenib [periplasm]. beta-glucuronidase reaction product export regorafenib, periplasmatic, no gene assigned.
- Regorafenib [extracellular space] <-> Regorafenib [periplasm]. Regorafenib diffusion extracellular to periplasm, no gene assigned.
- Repaglinide Acyl-Beta-D-Glucuronide [extracellular space] <-> Repaglinide Acyl-Beta-D-Glucuronide [periplasm]. Repaglinide Acyl-Beta-D-Glucuronide diffusion extracellular to periplasm, no gene assigned.
- H+ [periplasm] + Repaglinide Acyl-Beta-D-Glucuronide [periplasm] -> H+ [cytosol] + Repaglinide Acyl-Beta-D-Glucuronide [cytosol]. Glucuronate transport in via proton symport Repaglinide Acyl-Beta-D-Glucuronide, periplasmatic, no gene assigned.
- Repaglinide [cytosol] -> Repaglinide [periplasm]. beta-glucuronidase reaction product export Repaglinide, periplasmatic, no gene assigned.
- Repaglinide [extracellular space] <-> Repaglinide [periplasm]. Repaglinide diffusion extracellular to periplasm, no gene assigned.
- Riboflavin [extracellular space] <-> Riboflavin [periplasm]. Riboflavin diffusion extracellular to periplasm, no gene assigned.
- H+ [periplasm] + Riboflavin [periplasm] <-> H+ [cytosol] + Riboflavin [cytosol]. riboflavin transport in via proton symport reversible, periplasmatic, no gene assigned.
- D-ribose [extracellular space] <-> D-ribose [periplasm]. D-ribose diffusion extracellular to periplasm, no gene assigned.
- ATP [cytosol] + H2O [cytosol] + D-ribose [periplasm] -> ADP [cytosol] + H+ [cytosol] + phosphate [cytosol] + D-ribose [cytosol]. D-ribose transport via ABC system, periplasmatic (EC 3.6.3.17), no gene assigned.
- ATP [cytosol] + H2O [cytosol] + D-ribose [cytosol] -> ADP [cytosol] + H+ [cytosol] + phosphate [cytosol] + D-ribose [periplasm]. D-ribose transport out via ABC system, periplasmatic, no gene assigned.
- L-Rhamnose [extracellular space] <-> L-Rhamnose [periplasm]. L-Rhamnose diffusion extracellular to periplasm, no gene assigned.
- H+ [periplasm] + L-Rhamnose [periplasm] <-> H+ [cytosol] + L-Rhamnose [cytosol]. L-rhamnose transport via proton symport, periplasmatic, no gene assigned.
- SKF 104557 Carbamyl Glucuronide [extracellular space] <-> SKF 104557 Carbamyl Glucuronide [periplasm]. SKF 104557 Carbamyl Glucuronide diffusion extracellular to periplasm, no gene assigned.
- H+ [periplasm] + SKF 104557 Carbamyl Glucuronide [periplasm] -> H+ [cytosol] + SKF 104557 Carbamyl Glucuronide [cytosol]. Glucuronate transport in via proton symport SKF 104557 Carbamyl Glucuronide, periplasmatic, no gene assigned.
- SKF 104557 (N-Despropyl Ropinirole) [cytosol] -> SKF 104557 (N-Despropyl Ropinirole) [periplasm]. beta-glucuronidase reaction product export SKF 104557  (N-Despropyl Ropinirole), periplasmatic, no gene assigned.
- SKF 104557 (N-Despropyl Ropinirole) [extracellular space] <-> SKF 104557 (N-Despropyl Ropinirole) [periplasm]. SKF 104557  (N-Despropyl Ropinirole) diffusion extracellular to periplasm, no gene assigned.
- SKF 96990 Glucuronide [extracellular space] <-> SKF 96990 Glucuronide [periplasm]. SKF 96990 Glucuronide diffusion extracellular to periplasm, no gene assigned.
- H+ [periplasm] + SKF 96990 Glucuronide [periplasm] -> H+ [cytosol] + SKF 96990 Glucuronide [cytosol]. Glucuronate transport in via proton symport SKF 96990 Glucuronide, periplasmatic, no gene assigned.
- SKF 96990 [cytosol] -> SKF 96990 [periplasm]. beta-glucuronidase reaction product export SKF 96990, periplasmatic, no gene assigned.
- SKF 96990 [extracellular space] <-> SKF 96990 [periplasm]. SKF 96990 diffusion extracellular to periplasm, no gene assigned.
- SKF 89124 Glucuronide [extracellular space] <-> SKF 89124 Glucuronide [periplasm]. SKF 89124 Glucuronide diffusion extracellular to periplasm, no gene assigned.
- H+ [periplasm] + SKF 89124 Glucuronide [periplasm] -> H+ [cytosol] + SKF 89124 Glucuronide [cytosol]. Glucuronate transport in via proton symport SKF 89124 Glucuronide, periplasmatic, no gene assigned.
- Hydroxy Ropinirole [cytosol] -> Hydroxy Ropinirole [periplasm]. beta-glucuronidase reaction product export Hydroxy Ropinirole, periplasmatic, no gene assigned.
- Hydroxy Ropinirole [extracellular space] <-> Hydroxy Ropinirole [periplasm]. Hydroxy Ropinirole diffusion extracellular to periplasm, no gene assigned.
- rosuvastatin-glucuronide [extracellular space] <-> rosuvastatin-glucuronide [periplasm]. rosuvastatin-glucuronide diffusion extracellular to periplasm, no gene assigned.
- H+ [periplasm] + rosuvastatin-glucuronide [periplasm] -> H+ [cytosol] + rosuvastatin-glucuronide [cytosol]. Glucuronate transport in via proton symport rosuvastatin-glucuronide, periplasmatic, no gene assigned.
- rosuvastatin [cytosol] -> rosuvastatin [periplasm]. beta-glucuronidase reaction product export rosuvastatin, periplasmatic, no gene assigned.
- rosuvastatin [extracellular space] <-> rosuvastatin [periplasm]. rosuvastatin diffusion extracellular to periplasm, no gene assigned.
- R-6-Hydroxywarfarin Glucuronate [extracellular space] <-> R-6-Hydroxywarfarin Glucuronate [periplasm]. R-6-Hydroxywarfarin Glucuronate diffusion extracellular to periplasm, no gene assigned.
- R-6-Hydroxywarfarin Glucuronate [periplasm] + H+ [periplasm] -> R-6-Hydroxywarfarin Glucuronate [cytosol] + H+ [cytosol]. Glucuronate transport in via proton symport R-6-Hydroxywarfarin Glucuronate, periplasmatic, no gene assigned.
- R-6-Hydroxywarfarin [cytosol] -> R-6-Hydroxywarfarin [periplasm]. beta-glucuronidase reaction product export R-6-Hydroxywarfarin, periplasmatic, no gene assigned.
- R-6-Hydroxywarfarin [extracellular space] <-> R-6-Hydroxywarfarin [periplasm]. R-6-Hydroxywarfarin diffusion extracellular to periplasm, no gene assigned.
- R-7-Hydroxy Warfarin Glucuronate [extracellular space] <-> R-7-Hydroxy Warfarin Glucuronate [periplasm]. R-7-Hydroxy Warfarin Glucuronate diffusion extracellular to periplasm, no gene assigned.
- R-7-Hydroxy Warfarin Glucuronate [periplasm] + H+ [periplasm] -> R-7-Hydroxy Warfarin Glucuronate [cytosol] + H+ [cytosol]. Glucuronate transport in via proton symport R-7-Hydroxy Warfarin Glucuronate, periplasmatic, no gene assigned.
- R-7-Hydroxywarfarin [cytosol] -> R-7-Hydroxywarfarin [periplasm]. beta-glucuronidase reaction product export R-7-Hydroxywarfarin, periplasmatic, no gene assigned.
- R-7-Hydroxywarfarin [extracellular space] <-> R-7-Hydroxywarfarin [periplasm]. R-7-Hydroxywarfarin diffusion extracellular to periplasm, no gene assigned.
- R-8-Hydroxywarfarin Glucuronate [extracellular space] <-> R-8-Hydroxywarfarin Glucuronate [periplasm]. R-8-Hydroxywarfarin Glucuronate diffusion extracellular to periplasm, no gene assigned.
- R-8-Hydroxywarfarin Glucuronate [periplasm] + H+ [periplasm] -> R-8-Hydroxywarfarin Glucuronate [cytosol] + H+ [cytosol]. Glucuronate transport in via proton symport R-8-Hydroxywarfarin Glucuronate, periplasmatic, no gene assigned.
- R-8-Hydroxywarfarin [cytosol] -> R-8-Hydroxywarfarin [periplasm]. beta-glucuronidase reaction product export R-8-Hydroxywarfarin, periplasmatic, no gene assigned.
- R-8-Hydroxywarfarin [extracellular space] <-> R-8-Hydroxywarfarin [periplasm]. R-8-Hydroxywarfarin diffusion extracellular to periplasm, no gene assigned.
- Salicin [extracellular space] <-> Salicin [periplasm]. Salicin diffusion extracellular to periplasm, no gene assigned.
- Phosphoenolpyruvate [cytosol] + Salicin [periplasm] -> Pyruvate [cytosol] + Salicin 6-phosphate [cytosol]. salicin transport via PEP:Pyr PTS, periplasmatic, no gene assigned.
- D-glucitol [extracellular space] <-> D-glucitol [periplasm]. D-glucitol diffusion extracellular to periplasm, no gene assigned.
- Phosphoenolpyruvate [cytosol] + D-glucitol [periplasm] -> Pyruvate [cytosol] + D-Sorbitol 6-phosphate [cytosol]. D sorbitol transport via PEPPyr PTS, periplasmatic, no gene assigned.
- Sb-611855 (Intermediate Of M3) [cytosol] -> Sb-611855 (Intermediate Of M3) [periplasm]. beta-glucuronidase reaction product export Sb-611855 (Intermediate Of M3), periplasmatic, no gene assigned.
- Sb-611855 (Intermediate Of M3) [extracellular space] <-> Sb-611855 (Intermediate Of M3) [periplasm]. Sb-611855 (Intermediate Of M3) diffusion extracellular to periplasm, no gene assigned.
- Sb_Y (Intermediate Of M4) [cytosol] -> Sb_Y (Intermediate Of M4) [periplasm]. beta-glucuronidase reaction product export Sb_Y (Intermediate Of M4), periplasmatic, no gene assigned.
- Sb_Y (Intermediate Of M4) [extracellular space] <-> Sb_Y (Intermediate Of M4) [periplasm]. Sb_Y (Intermediate Of M4) diffusion extracellular to periplasm, no gene assigned.
- SCH 488128 [extracellular space] <-> SCH 488128 [periplasm]. SCH 488128 diffusion extracellular to periplasm, no gene assigned.
- H+ [periplasm] + SCH 488128 [periplasm] -> H+ [cytosol] + SCH 488128 [cytosol]. Glucuronate transport in via proton symport SCH 488128, periplasmatic, no gene assigned.

Subsystem: Transport, periplasmatic